Cardiolipin Biosynthesis CL(i-13:0/a-13:0/i-20:0/i-15:0) (SMP0055524, PW056441)

Organism: Homo sapiens
Category: Disease

Summary
Cardiolipin (CL) is an important component of the inner mitochondrial membrane where it constitutes about 20% of the total lipid composition. It is essential for the optimal function of numerous enzymes that are involved in mitochondrial energy metabolism. (Wikipedia) Cardiolipin biosynthesis occurs mainly in the mitochondria, but there also exists an alternative synthesis route for CDP-diacylglycerol that takes place in the endoplasmic reticulum. This second route may supplement this pathway. All membrane-localized enzymes are coloured dark green in the image. First, dihydroxyacetone phosphate (or glycerone phosphate) from glycolysis is used by the cytosolic enzyme glycerol-3-phosphate dehydrogenase [NAD(+)] to synthesize sn-glycerol 3-phosphate. Second, the mitochondrial outer membrane enzyme glycerol-3-phosphate acyltransferase esterifies an acyl-group to the sn-1 position of sn-glycerol 3-phosphate to form 1-acyl-sn-glycerol 3-phosphate (lysophosphatidic acid or LPA). Third, the enzyme 1-acyl-sn-glycerol-3-phosphate acyltransferase converts LPA into phosphatidic acid (PA or 1,2-diacyl-sn-glycerol 3-phosphate) by esterifying an acyl-group to the sn-2 position of the glycerol backbone. PA is then transferred to the inner mitochondrial membrane to continue cardiolipin synthesis. Fourth, magnesium-dependent phosphatidate cytidylyltransferase catalyzes the conversion of PA into CDP-diacylglycerol. Fifth, CDP-diacylglycerol--glycerol-3-phosphate 3-phosphatidyltransferase synthesizes phosphatidylglycerophosphate (PGP). Sixth, phosphatidylglycerophosphatase and protein-tyrosine phosphatase dephosphorylates PGP to form phosphatidylglycerol (PG). Last, cardiolipin synthase catalyzes the synthesis of cardiolipin by transferring a phosphatidyl group from a second CDP-diacylglycerol to PG. It requires a divalent metal cation cofactor. Newly synthesized cardiolipins undergo remodeling, a process carried out by the enzyme tafazzin. A mutated tafazzin gene disrupts this post-synthetic remodeling and causes Barth syndrome (BTHS), an X-linked human disease (PMID: 16973164). BTHS patients seem to lack acyl specificity and consequently, many potential cardiolipin species can exist (PMID: 16226238).

Reactions
1. NADH + Dihydroxyacetone phosphate + Hydrogen Ion => NAD + Glycerol 3-phosphate; catalyst: Glycerol-3-phosphate dehydrogenase [NAD(+)], cytoplasmic (GPD1)
2. Isotridecanoyl-CoA + Glycerol 3-phosphate => Coenzyme A + LPA(i-13:0/0:0); catalyst: Glycerol-3-phosphate acyltransferase 1, mitochondrial (GPAM)
3. Anteisotridecanoyl-CoA + LPA(i-13:0/0:0) => Coenzyme A + PA(i-13:0/a-13:0); catalyst: 1-acyl-sn-glycerol-3-phosphate acyltransferase epsilon (AGPAT5)
4. Cytidine triphosphate + PA(i-13:0/a-13:0) => CDP-DG(i-13:0/a-13:0) + Pyrophosphate; catalyst: Phosphatidate cytidylyltransferase 2 (CDS2); EC 2.7.7.41
5. CDP-DG(i-13:0/a-13:0) + Glycerol 3-phosphate => Cytidine monophosphate + PGP(i-13:0/a-13:0); catalyst: CDP-diacylglycerol--glycerol-3-phosphate 3-phosphatidyltransferase, mitochondrial (PGS1); EC 2.7.8.5
6. PGP(i-13:0/a-13:0) + Water => PG(i-13:0/a-13:0) + Phosphate; catalyst: Phosphatidylglycerophosphatase and protein-tyrosine phosphatase 1 (PTPMT1)
7. CDP-DG(i-20:0/i-15:0) + PG(i-13:0/a-13:0) => Cytidine monophosphate + CL(i-13:0/a-13:0/i-20:0/i-15:0); catalyst: Cardiolipin synthase (CRLS1)

Linked pathways
Glycolysis via Dihydroxyacetone phosphate

Proteins
Phosphatidate cytidylyltransferase 2 (CDS2, O95674); Cardiolipin synthase (CRLS1, Q9UJA2); CDP-diacylglycerol--glycerol-3-phosphate 3-phosphatidyltransferase, mitochondrial (PGS1, Q32NB8); Glycerol-3-phosphate acyltransferase 1, mitochondrial (GPAM, Q9HCL2); Glycerol-3-phosphate dehydrogenase [NAD(+)], cytoplasmic (GPD1, P21695); Phosphatidylglycerophosphatase and protein-tyrosine phosphatase 1 (PTPMT1, Q8WUK0); 1-acyl-sn-glycerol-3-phosphate acyltransferase epsilon (AGPAT5, Q9NUQ2)

Metabolites
Anteisotridecanoyl-CoA; CDP-DG(i-13:0/a-13:0); CDP-DG(i-20:0/i-15:0); CL(i-13:0/a-13:0/i-20:0/i-15:0); Coenzyme A; Cytidine monophosphate; Cytidine triphosphate; Dihydroxyacetone phosphate; Glycerol 3-phosphate; Hydrogen Ion; Isotridecanoyl-CoA; LPA(i-13:0/0:0); NAD; NADH; PA(i-13:0/a-13:0); PG(i-13:0/a-13:0); PGP(i-13:0/a-13:0); Phosphate; Pyrophosphate; Water

References
PMID 16678169, PMID 21173190, PMID 22409430, PMID 18238778, PMID 16460752, PMID 24549054, PMID 7772607, PMID 14702039, PMID 17974005